536232.3 (emmamglass/PATHGENN): Taurine and hypotaurine metabolism
Organism: Clostridium botulinum A2 str. Kyoto
4 reactions and 5 genes.
The model file names no subsystems; reactions are grouped by the subsystem or pathway that their identifiers have in BiGG, VMH, KEGG or MetaCyc, so a group may be only a fragment of its pathway.
The model names genes by KEGG entries, such as cdrk:B9W14_22515. These are probably homologs, not this organism's own genes.

reaction | equation | compartment | EC | gene rule | PMID
rxn34298_c: Acetyl-Coa:Phosphate Acetyltransferase | Phosphate + Acetyl-CoA <-> CoA + Acetylphosphate | cytosol | 2.3.1.8 | cdrk:B9W14_22515 or rtg:NCTC13098_06494 or cby:CLM_2754 | -
rxn34299_c: Acetate Kinase (Ec:2.7.2.1) | ATP + Acetate <-> ADP + Acetylphosphate | cytosol | 2.7.2.1, 2.7.2.15 | cby:CLM_2753 | -
rxn01784_c: 3-Sulfino-L-alanine carboxy-lyase | H+ + 3-Sulfinoalanine -> Hypotaurine + CO2 | cytosol | 4.1.1.15, 4.1.1.29 | cbo:CBO1917 | -
rxn01231_c: 3-Sulfo-L-Alanine Carboxy-Lyase (Taurine-Forming) | H+ + L-Cysteate -> Taurine + CO2 | cytosol | 4.1.1.-, 4.1.1.15, 4.1.1.29 | cbo:CBO1917 | -